Pathway: Carbon metabolism - Campylobacter jejuni RM1221
KEGG pathway cjr01200
Organism: Campylobacter jejuni RM1221 (Prokaryotes > Bacteria > Campylobacterota > Campylobacter)
Projected from a reference pathway through KEGG orthologs, so not all of it need apply to this organism.
Class: Pathway map

Glycolysis, core module involving three-carbon compounds (module M00002, complete in this genome):
(1) Glycerone phosphate <=> D-Glyceraldehyde 3-phosphate. D-Glyceraldehyde 3-phosphate <=> Glycerone phosphate (R01015, EC 5.3.1.1). Catalysed by triosephosphate isomerase (TIM): tpiA (CJE1588).
(2) D-Glyceraldehyde 3-phosphate <=> 3-Phospho-D-glyceroyl phosphate. D-Glyceraldehyde 3-phosphate + Orthophosphate + NAD+ <=> 3-Phospho-D-glyceroyl phosphate + NADH + H+ (R01061, EC 1.2.1.12). Catalysed by glyceraldehyde 3-phosphate dehydrogenase (phosphorylating): gapA (CJE1590).
(3) 3-Phospho-D-glyceroyl phosphate <=> 3-Phospho-D-glycerate. ATP + 3-Phospho-D-glycerate <=> ADP + 3-Phospho-D-glyceroyl phosphate (R01512, EC 2.7.2.3). Catalysed by phosphoglycerate kinase: pgk (CJE1589).
(4) 3-Phospho-D-glycerate <=> 2-Phospho-D-glycerate. 2-Phospho-D-glycerate <=> 3-Phospho-D-glycerate (R01518, EC 5.4.2.12). Catalysed by 2,3-bisphosphoglycerate-independent phosphoglycerate mutase: pgm (CJE0484).
(5) 2-Phospho-D-glycerate <=> Phosphoenolpyruvate. 2-Phospho-D-glycerate <=> Phosphoenolpyruvate + H2O (R00658, EC 4.2.1.11). Catalysed by enolase 1/2/3: eno (CJE1844).
(6) Phosphoenolpyruvate => Pyruvate. ATP + Pyruvate <=> ADP + Phosphoenolpyruvate (R00200, EC 2.7.1.40). Catalysed by pyruvate kinase: pyk (CJE0441).

Pentose phosphate pathway, non-oxidative phase, fructose-6P => ribose-5P (module M00007, complete in this genome):
(1) D-Fructose 6-phosphate + D-Glyceraldehyde 3-phosphate <=> D-Erythrose 4-phosphate + D-Xylulose 5-phosphate (R01067, EC 2.2.1.1). Catalysed by transketolase: tkt (CJE1817).
(2) D-Erythrose 4-phosphate + D-Fructose 6-phosphate <=> Sedoheptulose 7-phosphate + D-Glyceraldehyde 3-phosphate. Sedoheptulose 7-phosphate + D-Glyceraldehyde 3-phosphate <=> D-Erythrose 4-phosphate + D-Fructose 6-phosphate (R08575, EC 2.2.1.2). Catalysed by transaldolase: tal (CJE0329).
(3) Sedoheptulose 7-phosphate + D-Glyceraldehyde 3-phosphate <=> D-Ribose 5-phosphate + D-Xylulose 5-phosphate (R01641, EC 2.2.1.1). Catalysed by transketolase: tkt.
(4) D-Xylulose 5-phosphate <=> D-Ribulose 5-phosphate. D-Ribulose 5-phosphate <=> D-Xylulose 5-phosphate (R01529, EC 5.1.3.1). Catalysed by ribulose-phosphate 3-epimerase: rpe (CJE0501).
(5) D-Ribulose 5-phosphate <=> D-Ribose 5-phosphate. D-Ribose 5-phosphate <=> D-Ribulose 5-phosphate (R01056, EC 5.3.1.6). Catalysed by ribose 5-phosphate isomerase B: rpiB (CJE1003).

Serine biosynthesis, glycerate-3P => serine (module M00020, complete in this genome):
(1) 3-Phospho-D-glycerate => 3-Phosphonooxypyruvate. 3-Phospho-D-glycerate + NAD+ <=> 3-Phosphonooxypyruvate + NADH + H+ (R01513, EC 1.1.1.95). Catalysed by D-3-phosphoglycerate dehydrogenase / 2-oxoglutarate reductase: serA (CJE0970).
(2) 3-Phosphonooxypyruvate => O-Phospho-L-serine. O-Phospho-L-serine + 2-Oxoglutarate <=> 3-Phosphonooxypyruvate + L-Glutamate (R04173, EC 2.6.1.52). Catalysed by phosphoserine aminotransferase: serC (CJE0371).
(3) O-Phospho-L-serine => L-Serine. O-Phospho-L-serine + H2O <=> L-Serine + Orthophosphate (R00582, EC 3.1.3.3). Catalysed by phosphoserine phosphatase: serB (CJE0330).

Citrate cycle, first carbon oxidation, oxaloacetate => 2-oxoglutarate (module M00010, complete in this genome):
(1) Oxaloacetate + Acetyl-CoA <=> Citrate. Citrate + CoA <=> Acetyl-CoA + H2O + Oxaloacetate (R00351, EC 2.3.3.1). Catalysed by citrate synthase: gltA (CJE1851).
(2) Citrate => Isocitrate. Citrate <=> cis-Aconitate + H2O (R01325, EC 4.2.1.3). Catalysed by aconitate hydratase 2 / 2-methylisocitrate dehydratase: acnB (CJE0922). Then: Isocitrate <=> cis-Aconitate + H2O (R01900, EC 4.2.1.3). Catalysed by aconitate hydratase 2 / 2-methylisocitrate dehydratase: acnB. Alternatively: Citrate <=> Isocitrate (R01324, EC 4.2.1.3). Catalysed by aconitate hydratase 2 / 2-methylisocitrate dehydratase: acnB.
(3) Isocitrate => 2-Oxoglutarate. Isocitrate + NADP+ <=> Oxalosuccinate + NADPH + H+ (R01899, EC 1.1.1.42). Catalysed by isocitrate dehydrogenase: icd (CJE0635). Then: Oxalosuccinate <=> 2-Oxoglutarate + CO2 (R00268, EC 1.1.1.42). Catalysed by isocitrate dehydrogenase: icd. Alternatively: Isocitrate + NADP+ <=> 2-Oxoglutarate + CO2 + NADPH + H+ (R00267, EC 1.1.1.42). Catalysed by isocitrate dehydrogenase: icd.

Cysteine biosynthesis, serine => cysteine (module M00021, complete in this genome):
(1) L-Serine => O-Acetyl-L-serine. L-Serine + Acetyl-CoA <=> O-Acetyl-L-serine + CoA (R00586, EC 2.3.1.30). Catalysed by serine O-acetyltransferase: cysE (CJE0854).
(2) O-Acetyl-L-serine + Hydrogen sulfide => L-Cysteine. O-Acetyl-L-serine + Hydrogen sulfide <=> L-Cysteine + Acetate (R00897, EC 2.5.1.47). Catalysed by cysteine synthase: cysK (CJE0990).

Phosphate acetyltransferase-acetate kinase pathway, acetyl-CoA => acetate (module M00579, complete in this genome):
(1) Acetyl-CoA <=> Acetyl phosphate. Acetyl-CoA + Orthophosphate <=> CoA + Acetyl phosphate (R00230, EC 2.3.1.8). Catalysed by phosphate acetyltransferase: pta (CJE0787).
(2) Acetyl phosphate <=> Acetate. ATP + Acetate <=> ADP + Acetyl phosphate (R00315, EC 2.7.2.1). Catalysed by acetate kinase: ackA (CJE0788).

Reductive pentose phosphate cycle (Calvin cycle) (module M00165, partly present):
(1) CO2 + D-Ribulose 1,5-bisphosphate => 3-Phospho-D-glycerate. Reaction R00024. No gene is listed for this step.
(2) 3-Phospho-D-glycerate <=> 3-Phospho-D-glyceroyl phosphate. Reaction R01512 (pgk), as in step 3 of module M00002.
(3) 3-Phospho-D-glyceroyl phosphate <=> D-Glyceraldehyde 3-phosphate. Reaction R01061 (gapA), as in step 2 of module M00002.
(4) D-Glyceraldehyde 3-phosphate <=> Glycerone phosphate. Reaction R01015 (tpiA), as in step 1 of module M00002.
(5) D-Glyceraldehyde 3-phosphate + Glycerone phosphate <=> D-Fructose 1,6-bisphosphate. D-Fructose 1,6-bisphosphate <=> Glycerone phosphate + D-Glyceraldehyde 3-phosphate (R01068, EC 4.1.2.13). Catalysed by fructose-bisphosphate aldolase, class II: fbaA (CJE0700).
(6) D-Fructose 1,6-bisphosphate => D-Fructose 6-phosphate. D-Fructose 1,6-bisphosphate + H2O <=> D-Fructose 6-phosphate + Orthophosphate (R00762, EC 3.1.3.11). Catalysed by fructose-1,6-bisphosphatase I: fbp (CJE0927).
(7) D-Fructose 6-phosphate + D-Glyceraldehyde 3-phosphate <=> D-Erythrose 4-phosphate + D-Xylulose 5-phosphate. Reaction R01067 (tkt), as in step 1 of module M00007.
(8) D-Erythrose 4-phosphate + Glycerone phosphate => Sedoheptulose 1,7-bisphosphate. Sedoheptulose 1,7-bisphosphate <=> Glycerone phosphate + D-Erythrose 4-phosphate (R01829, EC 4.1.2.13). Catalysed by fructose-bisphosphate aldolase, class II: fbaA.
(9) From the product of step 7: D-Erythrose 4-phosphate + D-Fructose 6-phosphate <=> Sedoheptulose 7-phosphate + D-Glyceraldehyde 3-phosphate. Reaction R08575 (tal), as in step 2 of module M00007.
(10) From the product of step 8: Sedoheptulose 1,7-bisphosphate => Sedoheptulose 7-phosphate. Reaction R01845. No gene is listed for this step.
(11) Sedoheptulose 7-phosphate + D-Glyceraldehyde 3-phosphate <=> D-Ribose 5-phosphate + D-Xylulose 5-phosphate. Reaction R01641 (tkt), as in step 3 of module M00007.
(12) D-Ribose 5-phosphate <=> D-Ribulose 5-phosphate. Reaction R01056 (rpiB), as in step 5 of module M00007.
(13) From the product of step 11: D-Xylulose 5-phosphate <=> D-Ribulose 5-phosphate. Reaction R01529 (rpe), as in step 4 of module M00007.
(14) D-Ribulose 5-phosphate => D-Ribulose 1,5-bisphosphate. Reaction R01523. No gene is listed for this step.

Citrate cycle (TCA cycle, Krebs cycle) (module M00009, partly present):
(1) Acetyl-CoA + Oxaloacetate <=> Citrate. Reaction R00351 (gltA), as in step 1 of module M00010.
(2) Citrate => Isocitrate. Reaction R01325 (acnB), as in step 2 of module M00010. Then: Reaction R01900 (acnB), as in step 2 of module M00010. Alternatively: Reaction R01324 (acnB), as in step 2 of module M00010.
(3) Isocitrate => 2-Oxoglutarate. Reaction R01899 (icd), as in step 3 of module M00010. Then: Reaction R00268 (icd), as in step 3 of module M00010. Alternatively: Reaction R00267 (icd), as in step 3 of module M00010.
(4) 2-Oxoglutarate + Enzyme N6-(lipoyl)lysine => [Dihydrolipoyllysine-residue succinyltransferase] S-succinyldihydrolipoyllysine. Reaction R00621 then R03316 or R01700. No gene is listed for this step.
(5) [Dihydrolipoyllysine-residue succinyltransferase] S-succinyldihydrolipoyllysine => Succinyl-CoA + Enzyme N6-(dihydrolipoyl)lysine. Reaction R02570. No gene is listed for this step.
(6) Enzyme N6-(dihydrolipoyl)lysine => Enzyme N6-(lipoyl)lysine. Reaction R07618. No gene is listed for this step.
  Alternative to steps 4-5: 2-Oxoglutarate <=> Succinyl-CoA. 2 Reduced ferredoxin + Succinyl-CoA + CO2 + 2 H+ <=> 2 Oxidized ferredoxin + 2-Oxoglutarate + CoA (R01197, EC 1.2.7.11, 1.2.7.3). Catalysed by 2-oxoglutarate/2-oxoacid ferredoxin oxidoreductase subunit alpha: oorA (CJE0640); 2-oxoglutarate/2-oxoacid ferredoxin oxidoreductase subunit beta: oorB (CJE0641); 2-oxoglutarate ferredoxin oxidoreductase subunit delta: oorD (CJE0639); 2-oxoglutarate ferredoxin oxidoreductase subunit gamma: oorC (CJE0642).
(7) Succinyl-CoA <=> Succinate. ATP + Succinate + CoA <=> ADP + Orthophosphate + Succinyl-CoA (R00405, EC 6.2.1.5). Catalysed by succinyl-CoA synthetase alpha subunit: sucD (CJE0638); succinyl-CoA synthetase beta subunit: sucC (CJE0637).
(8) Succinate <=> Fumarate. Quinone + Succinate <=> Hydroquinone + Fumarate (R02164, EC 1.3.5.1). Catalysed by succinate dehydrogenase iron-sulfur subunit: sdhB (CJE0489); succinate dehydrogenase cytochrome b subunit: sdhC (CJE0490).
(9) Fumarate <=> (S)-Malate. (S)-Malate <=> Fumarate + H2O (R01082, EC 4.2.1.2). Catalysed by fumarate hydratase, class II: fumC (CJE1556).
(10) (S)-Malate => Oxaloacetate. (S)-Malate + NAD+ <=> Oxaloacetate + NADH + H+ (R00342, EC 1.1.1.37). Catalysed by malate dehydrogenase: mdh (CJE0636). Alternatively: (S)-Malate + Quinone <=> Oxaloacetate + Hydroquinone (R00361, EC 1.1.5.4). Catalysed by malate dehydrogenase (quinone): CJE0442.

Reductive citrate cycle (Arnon-Buchanan cycle) (module M00173, partly present):
(1) Acetyl-CoA <=> Pyruvate. 2 Reduced ferredoxin + Acetyl-CoA + CO2 + 2 H+ <=> 2 Oxidized ferredoxin + Pyruvate + CoA (R01196, EC 1.2.7.1, 1.2.7.11). Catalysed by 2-oxoglutarate/2-oxoacid ferredoxin oxidoreductase subunit alpha: oorA; 2-oxoglutarate/2-oxoacid ferredoxin oxidoreductase subunit beta: oorB; pyruvate-ferredoxin/flavodoxin oxidoreductase: CJE1649. Alternatively: Pyruvate + CoA + Oxidized flavodoxin <=> Acetyl-CoA + CO2 + Reduced flavodoxin (R10866, EC 1.2.8.1). Catalysed by pyruvate-ferredoxin/flavodoxin oxidoreductase: CJE1649.
(2) Pyruvate => Phosphoenolpyruvate. Reaction R00199 or R00206. No gene is listed for this step.
(3) Phosphoenolpyruvate => Oxaloacetate. Reaction R00345. No gene is listed for this step.
  Alternative to steps 2-3: Pyruvate => Oxaloacetate. ATP + Pyruvate + HCO3- <=> ADP + Orthophosphate + Oxaloacetate (R00344, EC 6.4.1.1). Catalysed by pyruvate carboxylase subunit A: accC-1 (CJE1181); pyruvate carboxylase subunit B: CJE1011.
(4) Oxaloacetate <=> (S)-Malate. Reaction R00342 (mdh), as in step 10 of module M00009.
(5) (S)-Malate <=> Fumarate. Reaction R01082 (fumC), as in step 9 of module M00009.
(6) Fumarate <=> Succinate. Reaction R02164 (sdhB, sdhC), as in step 8 of module M00009.
(7) Succinate <=> Succinyl-CoA. Reaction R00405 (sucD, sucC), as in step 7 of module M00009.
(8) Succinyl-CoA <=> 2-Oxoglutarate. Reaction R01197 (oorA, oorB, oorD, oorC), as in the alternative to steps 4-5 of module M00009.
(9) 2-Oxoglutarate <=> Isocitrate. Reaction R00267 (icd), as in step 3 of module M00010.
(10) Isocitrate => cis-Aconitate. Reaction R01900 (acnB), as in step 2 of module M00010.
(11) cis-Aconitate => Citrate. Reaction R01325 (acnB), as in step 2 of module M00010.
(12) Citrate => (3S)-Citryl-CoA. Reaction R01322. No gene is listed for this step.
(13) (3S)-Citryl-CoA => Oxaloacetate + Acetyl-CoA. Reaction R00354. No gene is listed for this step.

Further reactions:
  Acetyl-CoA => Malonyl-CoA. ATP + Acetyl-CoA + HCO3- <=> ADP + Orthophosphate + Malonyl-CoA (R00742, EC 6.4.1.2). Catalysed by acetyl-CoA carboxylase, biotin carboxylase subunit: accC-2 (CJE1482); acetyl-CoA carboxylase carboxyl transferase subunit alpha: accA (CJE0495); acetyl-CoA carboxylase carboxyl transferase subunit beta: accD (CJE0122); acetyl-CoA carboxylase biotin carboxyl carrier protein: accB (CJE1483).
  alpha-D-Glucose 6-phosphate <=> D-Fructose 6-phosphate (R13199, EC 5.3.1.9). Catalysed by glucose-6-phosphate isomerase: pgi (CJE1706).
  Hydrogen peroxide => Oxygen. 2 Hydrogen peroxide <=> Oxygen + 2 H2O (R00009, EC 1.11.1.6). Catalysed by catalase: katA (CJE1576).
  Glycine => L-Serine. 5,10-Methylenetetrahydrofolate + Glycine + H2O <=> Tetrahydrofolate + L-Serine (R00945, EC 2.1.2.1). Catalysed by glycine hydroxymethyltransferase: glyA (CJE0451).
  Acetate => Acetyl-CoA. ATP + Acetate + CoA <=> AMP + Diphosphate + Acetyl-CoA (R00235, EC 6.2.1.1). Catalysed by acetyl-CoA synthetase: acs (CJE1708).
  10-Formyltetrahydrofolate => 5,10-Methenyltetrahydrofolate. 5,10-Methenyltetrahydrofolate + H2O <=> 10-Formyltetrahydrofolate + H+ (R01655, EC 3.5.4.9). Catalysed by methylenetetrahydrofolate dehydrogenase (NADP+) / methenyltetrahydrofolate cyclohydrolase: folD (CJE0942).
  5,10-Methenyltetrahydrofolate => 5,10-Methylenetetrahydrofolate. 5,10-Methylenetetrahydrofolate + NADP+ <=> 5,10-Methenyltetrahydrofolate + NADPH (R01220, EC 1.5.1.5). Catalysed by methylenetetrahydrofolate dehydrogenase (NADP+) / methenyltetrahydrofolate cyclohydrolase: folD.
  5,10-Methylenetetrahydrofolate => 5-Methyltetrahydrofolate. 5-Methyltetrahydrofolate + NAD+ <=> 5,10-Methylenetetrahydrofolate + NADH + H+ (R07168, EC 1.5.1.54). Catalysed by methylenetetrahydrofolate reductase (NADH): metF (CJE1336).
  Oxaloacetate => Phosphoenolpyruvate. ATP + Oxaloacetate <=> ADP + Phosphoenolpyruvate + CO2 (R00341, EC 4.1.1.49). Catalysed by phosphoenolpyruvate carboxykinase (ATP): pckA (CJE1010).
  (S)-Malate <=> Pyruvate + CO2. (S)-Malate + NADP+ <=> Pyruvate + CO2 + NADPH + H+ (R00216, EC 1.1.1.40). Catalysed by malate dehydrogenase (oxaloacetate-decarboxylating)(NADP+): CJE1479.
  D-Ribose 5-phosphate <=> 5-Phospho-alpha-D-ribose 1-diphosphate. ATP + D-Ribose 5-phosphate <=> AMP + 5-Phospho-alpha-D-ribose 1-diphosphate (R01049, EC 2.7.6.1). Catalysed by ribose-phosphate pyrophosphokinase: prsA (CJE0996).
  (Z)-But-2-ene-1,2,3-tricarboxylate <=> (2S,3R)-3-Hydroxybutane-1,2,3-tricarboxylate. (2S,3R)-3-Hydroxybutane-1,2,3-tricarboxylate <=> (Z)-But-2-ene-1,2,3-tricarboxylate + H2O (R04425, EC 4.2.1.99). Catalysed by aconitate hydratase 2 / 2-methylisocitrate dehydratase: acnB.
  alpha-D-Glucose 6-phosphate <=> beta-D-Fructose 6-phosphate (R02740, EC 5.3.1.9). Catalysed by glucose-6-phosphate isomerase: pgi.
  L-Serine => Ammonia + Pyruvate. L-Serine <=> Pyruvate + Ammonia (R00220, EC 4.3.1.17, 4.3.1.19). Catalysed by L-serine dehydratase: sdaA (CJE1796); threonine dehydratase: ilvA (CJE0915).
  Formate => CO2. Formate + NAD+ <=> H+ + CO2 + NADH (R00519, EC 1.17.1.9). Catalysed by formate dehydrogenase major subunit: fdhA (CJE1684); formate dehydrogenase iron-sulfur subunit: fdhB (CJE1683); formate dehydrogenase subunit gamma: fdhC (CJE1682).

Modules complete in this genome:
  Serine biosynthesis, glycerate-3P => serine (M00020)
  Cysteine biosynthesis, serine => cysteine (M00021)
  Citrate cycle, first carbon oxidation, oxaloacetate => 2-oxoglutarate (M00010)
  Glycolysis, core module involving three-carbon compounds (M00002)
  PRPP biosynthesis, ribose-5P => PRPP (M00005)
  Pentose phosphate pathway, non-oxidative phase, fructose-6P => ribose-5P (M00007)
  Phosphate acetyltransferase-acetate kinase pathway, acetyl-CoA => acetate (M00579)
  Pyruvate oxidation, pyruvate => acetyl-CoA (M00307)
